Plant polysaccharide degradation in Enterococcus faecalis RMC65
Subsystem of AGORA2 Enterococcus faecalis RMC65, a genome-scale metabolic model of Enterococcus faecalis RMC65, version 2.01. It holds 3 reactions.

reaction | equation | compartment | EC | gene rule | PMID
KESTOASEe: Beta-2-1 fructan degradation, extracellular | 2 Water + Kestose (2 fru, 1 glc inulin-type fructo-oligosaccharide) → 2 D-Fructose + D-glucose | extracellular space | 3.2.1.65 | - | -
KESTOPTASEe: Beta-2-1 fructan degradation, extracellular | 4 Water + Kestopentaose (4 fru, 1 glc inulin-type fructo-oligosaccharide) → 4 D-Fructose + D-glucose | extracellular space | 3.2.1.65 | - | -
KESTOTTRASEe: Beta-2-1 fructan degradation, extracellular | 3 Water + Kestotetraose (3 fru, 1 glc inulin-type fructo-oligosaccharide) → 3 D-Fructose + D-glucose | extracellular space | 3.2.1.65 | - | -